1496.2554.PATRIC.KEGGprot.bhi (csbl/cdifficile_diet_interactions): Propanoate metabolism
Organism: an organism or community that the file does not name
8 reactions and 15 genes.
The model file names no subsystems; reactions are grouped by the subsystem or pathway that their identifiers have in BiGG, VMH, KEGG or MetaCyc, so a group may be only a fragment of its pathway.
The model names genes by KEGG entries, such as cdf:CD630_11750. These are probably homologs, not this organism's own genes.

- Propionate + ATP <-> Propionyl phosphate + ADP in the cytosol. ATP:propanoate phosphotransferase (EC 2.7.2.1, 2.7.2.15), encoded by cdf:CD630_11750.
- Phosphate + Propionyl-CoA <-> CoA + Propionyl phosphate in the cytosol. PTAALT-RXN (EC 2.3.1.-, 2.3.1.222, 2.3.1.8), encoded by cdc:CD196_2524 or rtg:NCTC13098_06494 or pdc:CDIF630_02124.
- Propionate + ATP + CoA <-> ADP + Phosphate + Propionyl-CoA in the cytosol. Propanoate:CoA ligase (ADP-forming) (EC 6.2.1.13), encoded by pho:PH1788 or smr:Smar_0449.
- Propanal + NADH + H+ <-> Optal + NAD in the cytosol. Propane-1,3-diol:NAD+ 1-oxidoreductase (EC 1.1.1.1, 1.1.1.202), encoded by pdc:CDIF630_02111.
- 2-Hydroxybutyrate + NAD <-> NADH + H+ + 2-Oxobutyrate in the cytosol. 2-Hydroxybutyrate:NAD+ oxidoreductase (EC 1.1.1.27), encoded by cdf:CD630_21640 or vcp:H9L18_04950.
- Acetate + Acetoacetyl-CoA <-> Acetyl-CoA + Acetoacetate in the cytosol. Acetoacetyl-CoA:acetate CoA-transferase (EC 2.8.3.-, 2.8.3.8), encoded by cdf:CD630_26780 or cdc:CD196_2518.
- Lactoyl-CoA <-> H2O + Acrylyl-CoA in the cytosol. Lactoyl-CoA hydro-lyase (EC 4.2.1.54), encoded by meg:DKB62_04100 or dmi:Desmer_1800 or cno:NT01CX_2368.
- Glycerone-phosphate -> Phosphate + 2-Oxopropanal in the cytosol. Glycerone-Phosphate Phosphate-Lyase (Methylglyoxal-Forming) (EC 4.2.3.3), encoded by cdf:CD630_11530.

Genes: cdf:CD630_11750, pho:PH1788, smr:Smar_0449, pdc:CDIF630_02111, cdc:CD196_2524, rtg:NCTC13098_06494, pdc:CDIF630_02124, cdf:CD630_21640, vcp:H9L18_04950, cdf:CD630_26780, cdc:CD196_2518, meg:DKB62_04100, dmi:Desmer_1800, cno:NT01CX_2368, cdf:CD630_11530